Reactions with no subsystem in Streptomyces avermitilis (strain ATCC 31267 / DSM 46492 / JCM 5070 / NCIMB 12804 / NRRL 8165 / MA-4680) (part 8 of 8)
Subsystem of Path2Models BMID000000141877, a genome-scale metabolic model of Streptomyces avermitilis (strain ATCC 31267 / DSM 46492 / JCM 5070 / NCIMB 12804 / NRRL 8165 / MA-4680). It holds 983 reactions and 983 genes.

reaction | equation | compartment | EC | gene rule | PMID
MNXR24137_i | uracil + an AP(apurinic or apyrimidinic) site created by glycosylic bond cleavage <-> a DNA with uracil | intracellular | 3.2.2.27 | MetaCyc_GJU1_1535_MONOMER or MetaCyc_GJU1_7107_MONOMER | -
MNXR444_i | H2O + cis-aconitate(3-) <-> D-threo-isocitrate(3-) | intracellular | 4.2.1.3 | MetaCyc_GJU1_2271_MONOMER | -
RXN-14047 | citrate <-> D-threo-isocitrate(3-) | intracellular | - | MetaCyc_GJU1_2271_MONOMER | -
MNXR9881_i | 2 H2O + CTP(3-) <-> H(+) + 2 H(+) + CMP + 2 phosphate | intracellular | 3.6.1.5 | - | -
MNXR63637_i | H(+) + an aminated amine donor + vanillin <-> vanillylamine + a deaminated amine donor | intracellular | 2.6.1.- | MetaCyc_GJU1_4309_MONOMER | -
3-isopropylmalate dehydratase | (2S)-2-isopropylmalate(2-) <-> (2R,3S)-3-isopropylmalate(2-) | intracellular | 4.2.1.33 | leuC [SAV_2686] or leuD [SAV_2685] or MetaCyc_GJU1_2701_MONOMER or MetaCyc_GJU1_2702_MONOMER | -
MNXR21219_i | H2O + phenoxy radical VI <-> phenoxy radical VIII + hydrogen peroxide | intracellular | 1.11.2.- | MetaCyc_GJU1_555_MONOMER or MetaCyc_GJU1_1785_MONOMER or MetaCyc_GJU1_3626_MONOMER | -
MNXR20792_i | (S)-4,5-dihydroxypentane-2,3-dione <-> (2S,4S)-2-methyl-2,4-dihydroxydihydrofuran-3-one | intracellular | - | - | -
MNXR20794_i | H2O + (2S,4S)-2-methyl-2,4-dihydroxydihydrofuran-3-one <-> (2S,4S)-2-methyl-2,3,3,4-tetrahydroxytetrahydrofuran | intracellular | - | - | -
MNXR63002_i | 2-Hydroxy-2,4-pentadienoate <-> (3Z)-2-oxopent-3-enoate | intracellular | - | - | -
MNXR61714_i | H2O + a (1->5)-α-L-arabinan oligosaccharide <-> beta-L-arabinofuranose | intracellular | 3.2.1.55 | MetaCyc_GJU1_5822_MONOMER or MetaCyc_GJU1_6413_MONOMER or MetaCyc_GJU1_6842_MONOMER | -
MNXR24096_i | H(+) + 3-isopropenyl-6-oxoheptanoate <-> 7-hydroxy-4-isopropenyl-7-methyloxepan-2-one | intracellular | 1.14.13.105 | - | -
MNXR48354_i | a tRNA pseudouridine38-40 <-> a tRNA uridine38-40 | intracellular | 5.4.99.12 | MetaCyc_GJU1_2564_MONOMER or MetaCyc_GJU1_5016_MONOMER | -
MNXR49556_i | an epoxyqueuosine34 in tRNA <-> queuosine at position 34 of a tRNA | intracellular | - | - | -
MNXR62124_i | (S)-4,5-dihydroxypentane-2,3-dione <-> (2R,4S)-2-methyl-2,4-dihydroxydihydrofuran-3-one | intracellular | - | - | -
MNXR62125_i | H2O + (2R,4S)-2-methyl-2,4-dihydroxydihydrofuran-3-one <-> (2R,4S)-2-methyltetrahydrofuran-2,3,3,4-tetrol | intracellular | - | - | -
MNXR63184_i | 2-acylglycerol <-> a monoacylglycerol | intracellular | - | - | -
MNXR10991_i | H(+) + N-carbamoylglycine <-> hydantoin + H2O | intracellular | 3.5.2.2 | MetaCyc_GJU1_7054_MONOMER or MetaCyc_GJU1_1962_MONOMER | -
MNXR9565_i | H(+) + H2O + guanidine + (S)-1-pyrroline-5-carboxylate <-> H(+) + N(omega)-hydroxyarginine | intracellular | 1.14.11.34 | - | -
(S)-4-Hydroxymandelate racemase | (S)-4-hydroxymandelate <-> (R)-4-hydroxymandelate | intracellular | 5.1.2.2 | MetaCyc_GJU1_7379_MONOMER | -
2-O-(6-phospho-alpha-D-mannosyl)-D-glycerate 6-phosphomannohydrolase | H2O + 2-O-(6-phospho-alpha-D-mannosyl)-D-glycerate <-> D-glycerate + D-mannopyranose 6-phosphate(2-) | intracellular | 3.2.1.170 | MetaCyc_GJU1_1764_MONOMER or MetaCyc_GJU1_7374_MONOMER | -
MNXR61732_i | H2O + a glycopeptide-D-mannosyl-N4-(N-acetyl-D-glucosaminyl)2-asparagine <-> a glycopeptide-D-mannosyl-N4-N-acetyl-D-glucosamine + N-acetyl-D-glucosamine-asparagine | intracellular | 3.2.1.96 | MetaCyc_GJU1_7373_MONOMER | -
MNXR62925_i | 2,6-dioxo-6-phenylhexa-3-enoate <-> 2,6-Dioxo-6-phenylhexa-3-enoate | intracellular | - | - | -
RXN-13908 | 10-formyltetrahydrofolate-4a-carbinolamine: C20H21N7O8 <-> q-10-formyldihydrofolate: C20H19N7O7 + H2O | intracellular | - | MetaCyc_GJU1_1870_MONOMER | -
MNXR23832_i | germacradienol <-> (1S,4aS)-1,4a-dimethyl-1,2,3,4,4a,5,6,8a-octahydronaphthalene + acetone | intracellular | 4.1.99.16 | MetaCyc_GJU1_2176_MONOMER | -
MNXR23833_i | H2O + (1S,4aS)-1,4a-dimethyl-1,2,3,4,4a,5,6,8a-octahydronaphthalene <-> (-)-geosmin | intracellular | 4.1.99.16 | MetaCyc_GJU1_2176_MONOMER | -
MNXR61729_i | H2O + a plant arabinogalactan type I <-> a galactotetraose | intracellular | 3.2.1.89 | MetaCyc_GJU1_1331_MONOMER | -
MNXR63914_i | alpha-lactose <-> beta-(1->6)-galactobiose | intracellular | 3.2.1.- | MetaCyc_GJU1_1034_MONOMER or MetaCyc_GJU1_1332_MONOMER or MetaCyc_GJU1_1459_MONOMER or MetaCyc_GJU1_1771_MONOMER or MetaCyc_GJU1_2108_MONOMER or MetaCyc_GJU1_2589_MONOMER or MetaCyc_GJU1_5835_MONOMER | -
RXN-14026 | CMP + H2O <-> cytidine + phosphate | intracellular | - | MetaCyc_GJU1_4087_MONOMER | -
MNXR21669_i | H2O + 5-chloro-4-hydroxy-2-oxopentanoate <-> 5-chloro-5-deoxy-D-ribonate | intracellular | 4.2.1.- | MetaCyc_GJU1_4770_MONOMER | -
MNXR21666_i | H(+) + 5-chloro-5-deoxy-D-ribonate <-> 5-chloro-5-deoxy-D-ribono-γ-lactone + H2O | intracellular | - | - | -
MNXR32942_i | aldehydo-D-xylose <-> D-xylulose | intracellular | 5.3.1.5 | MetaCyc_GJU1_7278_MONOMER | -
MNXR5372_i | H(+) + D-xylulose 5-phosphate(2-) + ADP <-> ATP + D-xylulose | intracellular | 2.7.1.17 | MetaCyc_GJU1_1133_MONOMER or MetaCyc_GJU1_5759_MONOMER or MetaCyc_GJU1_7277_MONOMER | -
MNXR24228_i | GlcNAc-1,6-anhMurNAc-L-Ala-γ-D-Glu-DAP-D-Ala + H2O <-> N-acetyl-β-D-glucosamine(anhydrous)-N-acetylmuramate + L-alanyl-gamma-D-glutamyl-meso-diaminopimelate-D-alanine | intracellular | 3.5.1.28 | MetaCyc_GJU1_936_MONOMER or MetaCyc_GJU1_2775_MONOMER or MetaCyc_GJU1_5574_MONOMER or MetaCyc_GJU1_7275_MONOMER | -
MNXR63890_i | N-acetyl-beta-D-glucosamine + 1,6-anhydro-N-acetyl-beta-muramate <-> N-acetyl-β-D-glucosamine(anhydrous)-N-acetylmuramate + H2O | intracellular | 3.2.1.52 | MetaCyc_GJU1_3041_MONOMER or MetaCyc_GJU1_3418_MONOMER or MetaCyc_GJU1_5199_MONOMER or MetaCyc_GJU1_5339_MONOMER or MetaCyc_GJU1_5373_MONOMER | -
MNXR63146_i | dTDP-3-N,N-dimethylamino-4-oxo-2,3,6-trideoxy-α-D-glucose <-> dTDP-3-N,N-dimethylamino-4-oxo-2,3,6-trideoxy-α-L-glucose | intracellular | 5.3.1.- | MetaCyc_GJU1_955_MONOMER | -
MNXR61929_i | cyclobutadipyrimidine <-> DNA-Adjacent-Pyrimidines | intracellular | 4.1.99.3 | MetaCyc_GJU1_1219_MONOMER | -
MNXR63873_i | single-stranded DNA <-> a short RNA Segment | intracellular | 2.7.7.- | MetaCyc_GJU1_5752_MONOMER | -
MNXR24435_i | trehalose-cis-keto-mono-mycolate + phosphate <-> 6-O-cis-keto-mycolyl-trehalose-6-phosphate + H2O | intracellular | 3.1.3.12 | MetaCyc_GJU1_3966_MONOMER | -
MNXR36895_i | H2O + hyaluronate <-> hyaluronate β1,4 oligosaccharide | intracellular | 3.2.1.36 | MetaCyc_GJU1_2725_MONOMER | -
MNXR37433_i | H2O + dermatan sulfate <-> dermatan sulfate disaccharide | intracellular | 3.2.1.35 | MetaCyc_GJU1_2725_MONOMER | -
MNXR24432_i | alpha,alpha'-trehalose 6-mycolate + phosphate <-> 6-O-mycolyl-trehalose-6-phosphate + H2O | intracellular | 3.1.3.12 | MetaCyc_GJU1_3966_MONOMER | -
MNXR37434_i | H2O + chondroitin sulfate <-> chondroitin sulfate disaccharide | intracellular | 3.2.1.35 | MetaCyc_GJU1_2725_MONOMER | -
MNXR24436_i | trehalose-trans-keto-mono-mycolate + phosphate <-> 6-O-trans-keto-mycolyl-trehalose-6-phosphate + H2O | intracellular | 3.1.3.12 | MetaCyc_GJU1_3966_MONOMER | -
MNXR36894_i | H2O + hyaluronate <-> hyaluronate | intracellular | 3.2.1.35 | MetaCyc_GJU1_2725_MONOMER | -
MNXR24433_i | trehalose-cis-methoxy-mono-mycolate + phosphate <-> 6-O-cis-methoxy-mycolyl-trehalose-6-phosphate + H2O | intracellular | 3.1.3.12 | MetaCyc_GJU1_3966_MONOMER | -
MNXR23827_i | CDP-D-glucose(2-) <-> CDP-N-methyl-L-glucosamine | intracellular | - | - | -
MNXR63753_i | H(+) + CDP + dihydrostreptomycin 6-phosphate(1+) <-> CDP-N-methyl-L-glucosamine + O-(1->4)-alpha-L-dihydrostreptosylstreptidine 6-phosphate zwitterion | intracellular | - | - | -
MNXR24434_i | trehalose-trans-methoxy-mono-mycolate + phosphate <-> 6-O-trans-methoxy-mycolyl-trehalose-6-phosphate + H2O | intracellular | 3.1.3.12 | MetaCyc_GJU1_3966_MONOMER | -
MNXR23829_i | 2 H(+) + streptomycin 6-phosphate(1+) <-> dihydrostreptomycin 6-phosphate(1+) | intracellular | - | - | -
MNXR19655_i | DNA combined with exogenous DNA to form a recombinational junction <-> resolution of recombinational junction formation of two intact strands | intracellular | 3.1.22.4 | MetaCyc_GJU1_7687_MONOMER or MetaCyc_GJU1_3_MONOMER or MetaCyc_GJU1_6766_MONOMER or MetaCyc_GJU1_6926_MONOMER or MetaCyc_GJU1_6928_MONOMER | -
MNXR63995_i | actinorhodin intermediate <-> 2 Dihydrokalafungin | intracellular | - | - | -
MNXR63993_i | octaketide <-> a (1'-hydroxy-3',5'-dioxo-2'-(3''-oxobutanoyl)cyclohexyl)-3,5-dioxohexanethioate-[PKS-acp] | intracellular | 2.3.1.- | - | -
MNXR24216_i | 3-methyladenine + a DNA containing a purinic site <-> a DNA with alkylated adenine + H2O | intracellular | 3.2.2.20 | MetaCyc_GJU1_3145_MONOMER | -
MNXR19906_i | cleaved repressor LexA <-> repressor LexA | intracellular | 3.4.21.88 | MetaCyc_GJU1_2475_MONOMER | -
MNXR20958_i | 4 H(+) + β,χ-carotene <-> all-trans-beta-carotene | intracellular | - | MetaCyc_GJU1_1026_MONOMER | -
MNXR62578_i | maltotetraose <-> cellulose + H2O | intracellular | 3.2.1.- | - | -
MNXR49662_i | cellodextrin <-> cellulose + H2O | intracellular | 3.2.1.4 | MetaCyc_GJU1_561_MONOMER or MetaCyc_GJU1_1866_MONOMER or MetaCyc_GJU1_1868_MONOMER or MetaCyc_GJU1_2584_MONOMER or MetaCyc_GJU1_2590_MONOMER or MetaCyc_GJU1_5284_MONOMER or MetaCyc_GJU1_6989_MONOMER | -
MNXR9193_i | a tRNA pseudouridine32 <-> a tRNA uridine32 | intracellular | 5.4.99.28 | MetaCyc_GJU1_6213_MONOMER | -
MNXR9197_i | a 23S rRNA pseudouridine2457 <-> a 23S rRNA uridine2457 | intracellular | 5.4.99.20 | MetaCyc_GJU1_6213_MONOMER | -
MNXR9339_i | H2O + adenosylcobalamin 5'-phosphate <-> adenosylcobalamin + phosphate | intracellular | 3.1.3.73 | - | -
MNXR9199_i | a pseudouridine2605 in 23S rRNA <-> a 23S rRNA uridine2605 | intracellular | 5.4.99.22 | MetaCyc_GJU1_6213_MONOMER | -
MNXR24194_i | a DNA segment <-> a DNA segment in reverse orientation | intracellular | 5.99.1.- | MetaCyc_GJU1_159_MONOMER or MetaCyc_GJU1_273_MONOMER or MetaCyc_GJU1_502_MONOMER or MetaCyc_GJU1_503_MONOMER or MetaCyc_GJU1_2504_MONOMER or MetaCyc_GJU1_4225_MONOMER or MetaCyc_GJU1_4520_MONOMER or MetaCyc_GJU1_4678_MONOMER or MetaCyc_GJU1_5624_MONOMER or MetaCyc_GJU1_5631_MONOMER | -
MNXR21745_i | a 23S rRNA pseudouridine955/2504/2580 <-> a 23S rRNA uridine955/2504/2580 | intracellular | 5.4.99.24 | MetaCyc_GJU1_6213_MONOMER | -
MNXR9198_i | a 23S rRNA pseudouridine2604 <-> a uridine2604 in 23S rRNA | intracellular | 5.4.99.21 | MetaCyc_GJU1_6213_MONOMER | -
MNXR21744_i | a 23S rRNA pseudouridine1911/1915/1917 <-> a 23S rRNA uridine1911/1915/1917 | intracellular | 5.4.99.23 | MetaCyc_GJU1_6213_MONOMER | -
MNXR24146_i | DNA with G-A mismatch <-> DNA with removed adenine mismatch leaving an AP site | intracellular | - | MetaCyc_GJU1_4761_MONOMER | -
MNXR62102_i | ATP + cob(I)yrinate a,c-diamide <-> adenosylcob(III)yrinate a,c-diamide + triphosphate(4-) | intracellular | 2.5.1.17 | MetaCyc_GJU1_6494_MONOMER | -
MNXR61727_i | H2O + a (1→4)-β-D-xylan <-> xylotetraose | intracellular | 3.2.1.8 | MetaCyc_GJU1_2109_MONOMER or MetaCyc_GJU1_5045_MONOMER or MetaCyc_GJU1_6453_MONOMER or MetaCyc_GJU1_6462_MONOMER | -
MNXR61705_i | H2O + xylotetraose <-> beta-D-xylose | intracellular | 3.2.1.37 | MetaCyc_GJU1_1461_MONOMER or MetaCyc_GJU1_2122_MONOMER or MetaCyc_GJU1_5043_MONOMER or MetaCyc_GJU1_6654_MONOMER | -
MNXR19782_i | nigerans <-> 4-α-D-nigerosylglucose + nigerose | intracellular | 3.2.1.61 | MetaCyc_GJU1_1734_MONOMER | -
ATP:1,6-anhydro-N-acetylmuramate 6-phosphotransferase | H2O + 1,6-anhydro-N-acetyl-beta-muramate + ATP <-> H(+) + N-acetyl-beta-muramate 6-phosphate + ADP | intracellular | 2.7.1.170 | MetaCyc_GJU1_1720_MONOMER | -
MNXR20475_i | H(+) + a kanamycin-3-phosphate + ADP <-> kanamycins + ATP | intracellular | 2.7.1.95 | MetaCyc_GJU1_831_MONOMER | -
MNXR62226_i | glycolaldehyde + 2-amino-6-(hydroxymethyl)-7,8-dihydropteridin-4-ol <-> 7,8-dihydromonapterin | intracellular | 4.1.2.25 | MetaCyc_GJU1_4724_MONOMER | -
MNXR19648_i | an AP(apurinic or apyrimidinic) site created by glycosylic bond cleavage <-> AP site removed from DNA | intracellular | 3.1.21.2 | MetaCyc_GJU1_6171_MONOMER | -
Nomega,Nomega'-dimethyl-L-arginine dimethylamidohydrolase | H2O + N(omega),N(omega)-dimethyl-L-arginine <-> L-citrulline zwitterion + dimethylaminium | intracellular | 3.5.3.18 | MetaCyc_GJU1_1701_MONOMER | -
MNXR61737_i | a DNA containing pyrimidine dimer + H2O <-> a DNA containing abasic site | intracellular | 3.2.2.17 | MetaCyc_GJU1_1695_MONOMER | -
MNXR20028_i | a 3'-terminal unsaturated sugar + a 5'-phosphopolynucleotide <-> a DNA containing abasic site | intracellular | 4.2.99.18 | MetaCyc_GJU1_4646_MONOMER | -
MNXR20822_i | a (R)-3-hydroxycerotoyl-[acp] <-> a trans-hexacos-2-enoyl-[acp] + H2O | intracellular | 2.3.1.- | - | -
ATP:D-hexose 6-phosphotransferase | H(+) + D-hexose 6-phosphate + ADP <-> D-hexose + ATP | intracellular | 2.7.1.1 | MetaCyc_GJU1_1421_MONOMER or MetaCyc_GJU1_6154_MONOMER | -
MNXR22021_i | H2O + salicyl-6-hydroxy-2-cyclohexene-on-oyl <-> H(+) + salicyl alcohol + 6-hydroxy-2-cyclohexen-one-carboxylate | intracellular | 3.1.1.1 | MetaCyc_GJU1_438_MONOMER or MetaCyc_GJU1_1557_MONOMER or MetaCyc_GJU1_2126_MONOMER | -
MNXR22022_i | H2O + benzyl-6-hydroxy-2-cyclohexene-on-oyl <-> H(+) + benzyl alcohol + 6-hydroxy-2-cyclohexen-one-carboxylate | intracellular | 3.1.1.1 | MetaCyc_GJU1_438_MONOMER or MetaCyc_GJU1_1557_MONOMER or MetaCyc_GJU1_2126_MONOMER | -
benzoyl-CoA:benzyl alcohol O-benzoyltransferase | CoA + benzyl benzoate <-> benzoyl-CoA + benzyl alcohol | intracellular | 2.3.1.196 | - | -
MNXR9766_i | H2O + benzoyl-CoA <-> H(+) + CoA + benzoate | intracellular | 3.1.2.23 | - | -
MNXR21353_i | H2O + benzyl benzoate <-> H(+) + benzoate + benzyl alcohol | intracellular | - | - | -
MNXR49579_i | H2O + xyloglucan <-> a xyloglucan cellotetraose | intracellular | 3.2.1.- | MetaCyc_GJU1_1868_MONOMER | -
MNXR21966_i | H2O + a rhamnogalacturonan type I <-> 4-deoxy-4,5-unsaturated D-galactopyranosyluronate-[rhamnogalacturonan I oligosaccharide] + [rhamnogalacturonan I oligosaccharide]-α-L-rhamnose | intracellular | 4.2.2.23 | MetaCyc_GJU1_2121_MONOMER | -
MNXR61487_i | a DNA containing 6-O-methylguanine + peptidyl-cysteine <-> DNA (without 6-O-methylguanine) + a protein-S-methyl-L-cysteine | intracellular | 2.1.1.63 | MetaCyc_GJU1_1945_MONOMER or MetaCyc_GJU1_2066_MONOMER or MetaCyc_GJU1_6351_MONOMER | -
MNXR61609_i | H(+) + a purine diphosphate + adenosylcobinamide phosphate(1-) <-> a purine triphosphate + adenosylcobinamide | intracellular | 2.7.1.156 | MetaCyc_GJU1_6112_MONOMER | -
MNXR11325_i | H(+) + GMP(3-) + adenosylcobalamin 5'-phosphate <-> adenosylcobinamide-GDP + alpha-ribazole 5'-phosphate(2-) | intracellular | 2.7.8.26 | MetaCyc_GJU1_6106_MONOMER | -
MNXR63919_i | 3-trans,5-cis-tetradecadienoyl-CoA <-> 2-trans,5-cis-tetradecadienoyl-CoA | intracellular | - | - | -
MNXR24269_i | H2O + 2-trans,5-cis-tetradecadienoyl-CoA <-> 3-hydroxy-5-cis-tetradecenoyl-CoA | intracellular | - | MetaCyc_GJU1_497_MONOMER or MetaCyc_GJU1_641_MONOMER or MetaCyc_GJU1_1676_MONOMER or MetaCyc_GJU1_2807_MONOMER or MetaCyc_GJU1_3144_MONOMER or MetaCyc_GJU1_3351_MONOMER or MetaCyc_GJU1_3838_MONOMER or MetaCyc_GJU1_3858_MONOMER or MetaCyc_GJU1_6509_MONOMER | -
MNXR2316_i | (6R)-5,10-methenyltetrahydrofolate + ADP + phosphate <-> (6S)-5-formyltetrahydrofolate(2-) + ATP | intracellular | 6.3.3.2 | - | -
MNXR19809_i | a (1->5)-α-L-arabinan oligosaccharide <-> an L-arabinan + H2O | intracellular | 3.2.1.99 | - | -
MNXR63859_i | double-stranded DNA <-> a 5'-phosphooligonucleotide | intracellular | 3.1.11.5 | MetaCyc_GJU1_5400_MONOMER | -
D-ribose pyranase | beta-D-ribopyranose <-> beta-D-ribose | intracellular | 5.-.-.-, 5.4.99.-, 5.5.1.n1 | MetaCyc_GJU1_5387_MONOMER | -
MNXR62415_i | H2O + an N-acetyl-D-galactosalaminyl-[glycoprotein] <-> Polysaccharide + N-acetyl-beta-D-galactosamine | intracellular | 3.2.1.52 | MetaCyc_GJU1_3041_MONOMER or MetaCyc_GJU1_3418_MONOMER or MetaCyc_GJU1_5199_MONOMER or MetaCyc_GJU1_5339_MONOMER or MetaCyc_GJU1_5373_MONOMER | -
4-hydroxy-3-methoxycinnamoyl-sugar hydrolase | 2 H(+) + Polysaccharide + ferulate <-> feruloyl-polysaccharide + H2O | intracellular | 3.1.1.73 | MetaCyc_GJU1_5045_MONOMER | -
MNXR21943_i | H2O + (9Z,12Z)-15,16-epoxyoctadeca-9,12-dienoate <-> (9Z,12Z)-15,16-dihydroxyoctadeca-9,12-dienoate | intracellular | - | MetaCyc_GJU1_141_MONOMER or MetaCyc_GJU1_1530_MONOMER or MetaCyc_GJU1_2118_MONOMER or MetaCyc_GJU1_3839_MONOMER | -
MNXR36879_i | chitosan <-> a chitosan fragment | intracellular | 3.2.1.132 | MetaCyc_GJU1_2028_MONOMER or MetaCyc_GJU1_6271_MONOMER | -
MNXR21944_i | (12Z,15Z)-9,10-epoxyoctadeca-12,15-dienoate + H2O <-> (12Z,15Z)-9,10-dihydroxyoctadeca-12,15-dienoate | intracellular | - | MetaCyc_GJU1_141_MONOMER or MetaCyc_GJU1_1530_MONOMER or MetaCyc_GJU1_2118_MONOMER or MetaCyc_GJU1_3839_MONOMER | -
MNXR63868_i | 4-(trimethylammonio)butanoate + L-carnitinyl-CoA <-> (R)-carnitine + gamma-butyrobetainyl-CoA | intracellular | 2.8.3.- | MetaCyc_GJU1_6262_MONOMER | -
L-carnitine hydro-lyase [4-(trimethylammonio)but-2-enoate-forming] | (R)-carnitine <-> (E)-4-(trimethylammonio)but-2-enoate + H2O | intracellular | 4.2.1.89 | MetaCyc_GJU1_6262_MONOMER | -
MNXR63871_i | ADP + single-stranded DNA + phosphate <-> a supercoiled duplex DNA + ATP | intracellular | - | MetaCyc_GJU1_7766_MONOMER or MetaCyc_GJU1_6_MONOMER or MetaCyc_GJU1_2462_MONOMER or MetaCyc_GJU1_2512_MONOMER or MetaCyc_GJU1_2687_MONOMER or MetaCyc_GJU1_3096_MONOMER or MetaCyc_GJU1_3100_MONOMER or MetaCyc_GJU1_3101_MONOMER or MetaCyc_GJU1_3488_MONOMER or MetaCyc_GJU1_3941_MONOMER or MetaCyc_GJU1_3944_MONOMER or MetaCyc_GJU1_4332_MONOMER or MetaCyc_GJU1_4908_MONOMER or MetaCyc_GJU1_7640_MONOMER or MetaCyc_GJU1_7669_MONOMER | -
MNXR21945_i | H2O + (9Z,15Z)-12,13-epoxy-octadeca-9,15-dienoate <-> (9Z,15Z)-12,13-dihydroxyoctadeca-9,15-dienoate | intracellular | - | MetaCyc_GJU1_141_MONOMER or MetaCyc_GJU1_1530_MONOMER or MetaCyc_GJU1_2118_MONOMER or MetaCyc_GJU1_3839_MONOMER | -
MNXR24206_i | an insertion sequence element IS30 <-> an insertion sequence IS30 with integrated transposon | intracellular | 2.7.7.- | MetaCyc_GJU1_7_MONOMER or MetaCyc_GJU1_110_MONOMER or MetaCyc_GJU1_207_MONOMER or MetaCyc_GJU1_227_MONOMER or MetaCyc_GJU1_229_MONOMER or MetaCyc_GJU1_256_MONOMER or MetaCyc_GJU1_260_MONOMER or MetaCyc_GJU1_310_MONOMER or MetaCyc_GJU1_311_MONOMER or MetaCyc_GJU1_424_MONOMER or MetaCyc_GJU1_475_MONOMER or MetaCyc_GJU1_478_MONOMER or MetaCyc_GJU1_515_MONOMER or MetaCyc_GJU1_529_MONOMER or MetaCyc_GJU1_531_MONOMER or MetaCyc_GJU1_676_MONOMER or MetaCyc_GJU1_689_MONOMER or MetaCyc_GJU1_696_MONOMER or MetaCyc_GJU1_719_MONOMER or MetaCyc_GJU1_726_MONOMER or MetaCyc_GJU1_785_MONOMER or MetaCyc_GJU1_890_MONOMER or MetaCyc_GJU1_984_MONOMER or MetaCyc_GJU1_985_MONOMER or MetaCyc_GJU1_2623_MONOMER or MetaCyc_GJU1_2624_MONOMER or MetaCyc_GJU1_5764_MONOMER or MetaCyc_GJU1_7643_MONOMER | -
MNXR24324_i | AMP + RNase II substrate with no poly-A tail <-> RNase II poly-A substrate mRNA | intracellular | 3.1.13.1 | MetaCyc_GJU1_5360_MONOMER | -
ATP:protein phosphotransferase | ATP + protein polypeptide chain <-> a phosphoprotein + ADP | intracellular | 2.7.1.13, 2.7.11.1, 2.7.11.10, 2.7.11.11, 2.7.11.12, 2.7.11.13, 2.7.11.17, 2.7.11.21, 2.7.11.22, 2.7.11.24, 2.7.11.25, 2.7.11.30, 2.7.11.8, 2.7.11.9, 2.7.12.1, 2.7.12.2 | MetaCyc_GJU1_7702_MONOMER or MetaCyc_GJU1_645_MONOMER or MetaCyc_GJU1_981_MONOMER or MetaCyc_GJU1_1164_MONOMER or MetaCyc_GJU1_1272_MONOMER or MetaCyc_GJU1_2275_MONOMER or MetaCyc_GJU1_3566_MONOMER or MetaCyc_GJU1_3845_MONOMER or MetaCyc_GJU1_4024_MONOMER or MetaCyc_GJU1_4114_MONOMER or MetaCyc_GJU1_4375_MONOMER or MetaCyc_GJU1_4388_MONOMER or MetaCyc_GJU1_4422_MONOMER or MetaCyc_GJU1_4423_MONOMER or MetaCyc_GJU1_4606_MONOMER or MetaCyc_GJU1_4672_MONOMER or MetaCyc_GJU1_4771_MONOMER or MetaCyc_GJU1_4879_MONOMER or MetaCyc_GJU1_5066_MONOMER or MetaCyc_GJU1_5067_MONOMER or MetaCyc_GJU1_5068_MONOMER or MetaCyc_GJU1_5069_MONOMER or MetaCyc_GJU1_5071_MONOMER or MetaCyc_GJU1_5164_MONOMER or MetaCyc_GJU1_5165_MONOMER or MetaCyc_GJU1_5379_MONOMER or MetaCyc_GJU1_5447_MONOMER or MetaCyc_GJU1_5496_MONOMER or MetaCyc_GJU1_6172_MONOMER or MetaCyc_GJU1_6663_MONOMER or MetaCyc_GJU1_6885_MONOMER or MetaCyc_GJU1_7216_MONOMER or MetaCyc_GJU1_7606_MONOMER | -
MNXR61689_i | H2O + chitin <-> chitodextrin | intracellular | 3.2.1.14 | MetaCyc_GJU1_2899_MONOMER or MetaCyc_GJU1_5712_MONOMER or MetaCyc_GJU1_7011_MONOMER | -
MNXR62644_i | H2O + chitodextrin <-> beta-D-GlcpNAc-(1->4)-beta-D-GlcpNAc-(1->4)-beta-D-GlcpNAc | intracellular | 3.2.1.14 | MetaCyc_GJU1_2899_MONOMER or MetaCyc_GJU1_7011_MONOMER | -
beta-Lactamhydrolase | beta-lactam + H2O <-> a substituted β-amino acid | intracellular | 3.5.2.6 | MetaCyc_GJU1_1268_MONOMER or MetaCyc_GJU1_2679_MONOMER or MetaCyc_GJU1_4331_MONOMER or MetaCyc_GJU1_4503_MONOMER or MetaCyc_GJU1_4506_MONOMER or MetaCyc_GJU1_5065_MONOMER or MetaCyc_GJU1_5843_MONOMER or MetaCyc_GJU1_5870_MONOMER or MetaCyc_GJU1_5999_MONOMER | -
MNXR20547_i | 5-methyl-5,6,7,8-tetrahydromethanopterin + an oxidized factor F420 <-> a reduced cofactor F420 + 5,10-methylenetetrahydromethanopterin(3-) | intracellular | 1.5.99.11 | MetaCyc_GJU1_1961_MONOMER or MetaCyc_GJU1_7581_MONOMER | -
MNXR19297_i | H(+) + an oxidized factor F420 + 5,10-methylenetetrahydromethanopterin(3-) <-> a reduced cofactor F420 + 5,10-(methanylylidene)tetrahydromethanopterin(2-) | intracellular | 1.5.99.9 | - | -
MNXR20567_i | H(+) + N-acetyl-D-glucosamine 6-phosphate + ADP <-> N-acetyl-beta-D-glucosamine + ATP | intracellular | 2.7.1.59 | - | -
MNXR20334_i | CoA + an apo aryl-carrier protein + APO-ENTB <-> ENTB-CPLX + a holo aryl-carrier protein + adenosine 3',5'-bisphosphate | intracellular | - | MetaCyc_GJU1_1759_MONOMER or MetaCyc_GJU1_2400_MONOMER or MetaCyc_GJU1_2926_MONOMER or MetaCyc_GJU1_3217_MONOMER or MetaCyc_GJU1_3664_MONOMER | -
MNXR21150_i | CoA + VC0771-MONOMER <-> CPLX-7944 + adenosine 3',5'-bisphosphate | intracellular | - | MetaCyc_GJU1_1759_MONOMER or MetaCyc_GJU1_2400_MONOMER or MetaCyc_GJU1_2926_MONOMER or MetaCyc_GJU1_3217_MONOMER or MetaCyc_GJU1_3664_MONOMER | -
MNXR61838_i | ATP + double-stranded DNA <-> a negatively supercoiled DNA + ADP + phosphate | intracellular | 5.99.1.3 | MetaCyc_GJU1_4369_MONOMER or MetaCyc_GJU1_4370_MONOMER | -
MNXR20040_i | a negatively supercoiled DNA <-> a relaxed DNA | intracellular | 5.99.1.2 | MetaCyc_GJU1_2435_MONOMER or MetaCyc_GJU1_2454_MONOMER or MetaCyc_GJU1_4674_MONOMER | -
MNXR20037_i | a cis-Δ3-decenoyl-[acp] <-> a trans-Δ2-decenoyl-[acp] | intracellular | 5.3.3.14 | - | -
R07408 | 1-pyrroline + H2O <-> 4-ammoniobutanal | intracellular | 1.4.3.10, 1.5.99.6, 2.6.1.82 | - | -
MNXR24139_i | an AP(apurinic or apyrimidinic) site created by glycosylic bond cleavage <-> a damaged DNA (purine or pyrimidine) | intracellular | 3.2.2.23 | MetaCyc_GJU1_7386_MONOMER or MetaCyc_GJU1_2680_MONOMER | -
MNXR61873_i | H2O + N-substituted aminoacyl-tRNA <-> an N-substituted amino acid + polynucleotide | intracellular | 3.1.1.29 | MetaCyc_GJU1_3591_MONOMER | -
MNXR62606_i | H2O + Asn-tRNA(Asn) <-> 2 H(+) + L-asparagine zwitterion + tRNA(Asn) | intracellular | 3.1.1.29 | MetaCyc_GJU1_3591_MONOMER | -
MNXR49336_i | peptidylproline (ω = 180) <-> peptidylproline (ω = 0) | intracellular | 5.2.1.8 | MetaCyc_GJU1_4379_MONOMER or MetaCyc_GJU1_6935_MONOMER | -
MNXR61716_i | beta-D-Glucan <-> a β-D-glucan with a C3-substituted glucose | intracellular | 3.2.1.6 | MetaCyc_GJU1_1775_MONOMER or MetaCyc_GJU1_7539_MONOMER | -
MNXR63918_i | H2O + 3-trans,5-cis-tetradecadienoyl-CoA <-> H(+) + CoA + 3-trans,5-cis-tetradecadienoate | intracellular | 3.1.2.- | MetaCyc_GJU1_1584_MONOMER or MetaCyc_GJU1_5352_MONOMER | -
MNXR24544_i | a (R)-3-hydroxylignoceroyl-[acp] <-> a trans-tetracos-2-enoyl-[acp] + H2O | intracellular | 2.3.1.- | - | -
AMINOPARATHION-PHOSPHATASE-RXN | amino-parathion: C10H16NO3PS + H2O <-> H(+) + diethylthiophosphate + 4-aminophenol | intracellular | - | MetaCyc_GJU1_1449_MONOMER | -
MNXR62032_i | (S)-methylmalonyl-CoA <-> (R)-methylmalonyl-CoA | intracellular | 5.1.99.1 | - | -
MNXR24494_i | a (R)-3-hydroxyarachidoyl-[acp] <-> a trans-eicos-2-enoyl-[acp] + H2O | intracellular | 2.3.1.- | - | -
MNXR61700_i | H2O + a sialyloligosaccharide <-> an oligosaccharide + N-acetylneuraminate | intracellular | 3.2.1.18 | MetaCyc_GJU1_1854_MONOMER | -
MNXR23433_i | H2O + parathion-methyl <-> 2 H(+) + dimethylthiophosphate + 4-nitrophenolate | intracellular | 3.1.8.1 | MetaCyc_GJU1_1449_MONOMER | -
MNXR20621_i | 2 H2O + 2 a phenoxyl radical of a phenolic donor <-> a phenolic donor + hydrogen peroxide | intracellular | 1.11.1.7 | MetaCyc_GJU1_555_MONOMER or MetaCyc_GJU1_1785_MONOMER or MetaCyc_GJU1_3626_MONOMER | -
MNXR21218_i | H2O + phenoxy radical VI <-> 2 H(+) + phenoxy radical VII + hydrogen peroxide | intracellular | 1.11.2.- | MetaCyc_GJU1_555_MONOMER or MetaCyc_GJU1_1785_MONOMER or MetaCyc_GJU1_3626_MONOMER | -
BIOMASS_REACTION | glycine + L-tyrosine zwitterion + L-aspartate(1-) + L-lysinium(1+) + L-threonine zwitterion + L-isoleucine zwitterion + L-leucine zwitterion + L-valine zwitterion + L-argininium(1+) + L-asparagine zwitterion + glutamate(1-) + L-glutamine zwitterion + L-proline + L-histidine zwitterion + L-alanine zwitterion + L-serine + L-cysteine zwitterion + L-methionine zwitterion + L-phenylalanine + L-tryptophan zwitterion + AMP + GMP(3-) + CMP + UMP(2-) + dAMP + dGMP(2-) + dCMP(2-) + dTMP + glycogen + ATP -> ADP + phosphate + biomass | biomass | - | - | -
MNXR19827_i | polypeptide <-> 2 polypeptide | intracellular | 3.4.11.-, 3.4.11.2, 3.4.21.- | MetaCyc_GJU1_550_MONOMER or MetaCyc_GJU1_1007_MONOMER or MetaCyc_GJU1_2455_MONOMER or MetaCyc_GJU1_2550_MONOMER or MetaCyc_GJU1_2556_MONOMER or MetaCyc_GJU1_2822_MONOMER or MetaCyc_GJU1_3139_MONOMER or MetaCyc_GJU1_4075_MONOMER or MetaCyc_GJU1_4270_MONOMER or MetaCyc_GJU1_4627_MONOMER or MetaCyc_GJU1_4648_MONOMER or MetaCyc_GJU1_5472_MONOMER or MetaCyc_GJU1_6030_MONOMER or MetaCyc_GJU1_6096_MONOMER or MetaCyc_GJU1_6637_MONOMER or MetaCyc_GJU1_6638_MONOMER or MetaCyc_GJU1_6735_MONOMER or MetaCyc_GJU1_6819_MONOMER or MetaCyc_GJU1_5467_MONOMER or MetaCyc_GJU1_5483_MONOMER | -
MNXR15570_i | 2-oxohept-3-enedioate <-> 2-oxohept-3-enedioate | intracellular | 5.3.3.- | MetaCyc_GJU1_570_MONOMER or MetaCyc_GJU1_5276_MONOMER | -
MNXR22554_i | H(+) + urea + L-canaline <-> L-canavanine + H2O | intracellular | 3.5.3.1 | MetaCyc_GJU1_1907_MONOMER | -
MNXR63593_i | hydrogen peroxide + 2 Betanidin <-> betanidin quinone + 2 H2O + Betanidin | intracellular | 1.11.1.7 | MetaCyc_GJU1_555_MONOMER or MetaCyc_GJU1_1785_MONOMER or MetaCyc_GJU1_3626_MONOMER | -